One subsystem of AGORA2 Escherichia coli 96 0107, a genome-scale metabolic model of Escherichia coli 96 0107, version 2.01: 8 reactions and 7 genes.

reaction | equation | compartment | EC | gene rule | PMID
(S)-3-Hydroxybutanoyl-coa[c] 3-epimerase | (S)-3-hydroxybutanoyl-CoA(4-) <-> (R)-3-hydroxybutanoyl-CoA(4-) | cytosol | 5.1.2.3 | (BD89_RS02200 or BD89_RS09610) or (BD89_RS09610 or BD89_RS02200) | -
Acetyl-CoA:acetoacetyl-CoA transferase, reversible | Acetoacetyl-CoA + Acetate <-> Acetoacetate + Acetyl-CoA | cytosol | 2.8.3.8 | BD89_RS13380 and BD89_RS13380 | -
Acetyl-CoA:butyrate-CoA transferase, reversible | Acetate + Butanoyl-CoA <-> Acetyl-CoA + Butyrate | cytosol | 2.8.3.8 | BD89_RS13380 and BD89_RS13380 | -
glutaryl-CoA dehydrogenase | FAD + glutaryl-CoA(5-) + H+ -> crotonoyl-CoA(4-) + CO2 + FADH2 | cytosol | 1.3.8.6 | - | -
acyl-CoA dehydrogenase (butanoyl-CoA) | crotonoyl-CoA(4-) + H+ + NADH <-> Butanoyl-CoA + NAD+ | cytosol | 1.3.8.1 | BD89_RS11740 | -
malate decarboxylating oxidoreductase (decarboxylating) | D-Malate + NAD+ -> CO2 + NADH + Pyruvate | cytosol | 1.1.1.83 | BD89_RS12845 and BD89_RS12845 | -
succinate-semialdehyde dehydrogenase (NAD), reversible | H2O + NAD+ + Succinic semialdehyde <-> 2 H+ + NADH + Succinate | cytosol | 1.2.1.16, 1.2.1.24 | BD89_RS14270 | -
succinate-semialdehyde dehydrogenase (NADP), reversible | H2O + NADP+ + Succinic semialdehyde <-> 2 H+ + NADPH + Succinate | cytosol | 1.2.1.16 | BD89_RS08240 | -

Genes: BD89_RS02200, BD89_RS09610, BD89_RS13380, BD89_RS11740, BD89_RS12845, BD89_RS14270, BD89_RS08240

Subsystem: Butanoate metabolism